KBase model GCF_000025405.2: Lysine degradation
Organism: Pantoea ananatis LMG 20103
3 reactions and 2 genes.
The model file names no subsystems; reactions are grouped by the subsystem or pathway that their identifiers have in BiGG, VMH, KEGG or MetaCyc, so a group may be only a fragment of its pathway.

1. 6-Amino-2-oxohexanoate cyclation (rxn02916_c0)
   2-Oxo-6-aminocaproate => H2O + H+ + delta1-Piperideine-2-carboxylate  (cytosol)
   KEGG R04175

2. L-Lysine 2,3-aminomutase (rxn00321_c0), EC 5.4.3.2
   L-Lysine <=> L-beta-Lysine  (cytosol)
   Genes: PANA_RS02110
   KEGG R00461

3. Butanoyl-CoA:(acceptor) 2,3-oxidoreductase (rxn00868_c0), EC 1.3.1.44, 1.3.8.1
   NADH + H+ + Crotonyl-CoA => NAD + Butyryl-CoA  (cytosol)
   Genes: PANA_RS04520
   KEGG R01171

Genes: PANA_RS02110, PANA_RS04520